Ethylbenzene degradation in Bacillus licheniformis (strain DSM 13 / ATCC 14580)
Subsystem of Path2Models BMID000000142307, a genome-scale metabolic model of Bacillus licheniformis (strain DSM 13 / ATCC 14580). It holds 1 reaction and 2 genes.
The model assigns no subsystems; reactions are grouped by the KEGG pathway of their KEGG reaction, so a group may be only a fragment of its pathway. Arrows are two-way because the pipeline did not curate directions.

- CoA + 3-oxo-3-phenylpropionyl-CoA <-> acetyl-CoA(4-) + benzoyl-CoA in the intracellular. R05506 (EC 2.3.1.-, 2.3.1.16), encoded by BLi03465 or BLi01038. KEGG R05506.

Genes: BLi03465, BLi01038